One subsystem of Thermotoga_maritima_MSB8_GCF_000008545.1 (wupeng1998/PEAR), a genome-scale metabolic model of Thermotoga maritima MSB8: 38 reactions and 13 genes.
The model file names no subsystems; reactions are grouped by the subsystem or pathway that their identifiers have in BiGG, VMH, KEGG or MetaCyc, so a group may be only a fragment of its pathway.

1. Isovaleryl p acyl kinase
   ADP + Isovaleryl phosphate => 3 methylbutanoic acid + ATP  (cytosol)
   Genes: WP_004082978.1

2. Isobutyryl p acyl kinase
   ADP + Isobutyryl phosphate => 2 methylpropanoic acid + ATP  (cytosol)
   Genes: WP_004082978.1

3. Aspartate transaminase
   4-Hydroxy-L-glutamate + 2-Oxoglutarate <=> D 4 Hydroxy 2 oxoglutarate + L-Glutamate  (cytosol)
   Genes: WP_004080007.1

4. Ornithine transacetylase, EC 2.3.1.35
   N2-Acetyl-L-ornithine + L-Glutamate <=> N-Acetyl-L-glutamate + Ornithine  (cytosol)
   Genes: WP_004082329.1

5. Aminopeptidase
   Ala L glu L + H2O <=> L-Alanine + L-Glutamate  (cytosol)
   Genes: WP_004082509.1

6. Aminopeptidase
   Ala L asp L + H2O <=> L-Alanine + L-Aspartate  (cytosol)
   Genes: WP_004082509.1

7. Aminopeptidase
   H2O + H+ + Met L ala L <=> L-Alanine + L-Methionine  (cytosol)
   Genes: WP_004082509.1

8. Aminopeptidase
   Ala-L-Thr-L + H2O <=> L-Alanine + L-Threonine  (cytosol)
   Genes: WP_004082509.1

9. Aminopeptidase
   L-alanylglycine + H2O <=> L-Alanine + Glycine  (cytosol)
   Genes: WP_004082509.1

10. Aminopeptidase
   Gly asn L + H2O <=> L-Asparagine + Glycine  (cytosol)
   Genes: WP_004082509.1

11. Aminopeptidase
   Gly glu L + H2O <=> L-Glutamate + Glycine  (cytosol)
   Genes: WP_004082509.1

12. Aminopeptidase
   Gly-Met + H2O <=> Glycine + L-Methionine  (cytosol)
   Genes: WP_004082509.1

13. Gly-Leu aminopeptidase
   Gly-Leu + H2O <=> Glycine + L-Leucine  (cytosol)
   Genes: WP_004082509.1

14. Aminopeptidase
   Gly asp L + H2O <=> L-Aspartate + Glycine  (cytosol)
   Genes: WP_004082509.1

15. Aminopeptidase
   Gly-Gln + H2O <=> L-Glutamine + Glycine  (cytosol)
   Genes: WP_004082509.1

16. Pyridoxal-5-phosphate synthase
   Glyceraldehyde 3-phosphate + L-Glutamine + Alpha-D-Ribose 5-phosphate => L-Glutamate + 3 H2O + H+ + Phosphate + Pyridoxal 5'-phosphate  (cytosol)
   Genes: WP_004081493.1 and WP_004081494.1

17. Gly-Cys aminopeptidase
   Gly-Cys + H2O <=> L-Cysteine + Glycine  (cytosol)
   Genes: WP_004082509.1

18. Gly-Phe aminopeptidase
   Gly-Phe + H2O <=> Glycine + L-Phenylalanine  (cytosol)
   Genes: WP_004082509.1

19. Gly-Try aminopeptidase
   Gly-Tyr + H2O <=> Glycine + L-Tyrosine  (cytosol)
   Genes: WP_004082509.1

20. Acetolactate synthase, EC 2.2.1.6
   (S)-2-Acetolactate + Thiamine diphosphate <=> Hydroxy ethyl Thiamin diphosphate + Pyruvate  (cytosol)
   Genes: WP_227738442.1

21. Citramalate synthase
   Acetyl-CoA + H2O + Pyruvate => Citramalate + Coenzyme A + H+  (cytosol)
   Genes: WP_004081335.1

22. Citramalate dehydratase
   Citramalate <=> Citraconate + H2O  (cytosol)
   Genes: WP_004083007.1

23. 3-methylmalate hydratase, EC 4.2.1.35
   Citraconate + H2O <=> D-erythro-3-Methylmalate  (cytosol)
   Genes: WP_004083007.1

24. 3-methylmalate dehydrogenase, EC 1.1.1
   Nicotinamide adenine dinucleotide + D-erythro-3-Methylmalate => 2-methyl-3-oxosuccinate + H+ + Nicotinamide adenine dinucleotide - reduced  (cytosol)
   Genes: WP_004081326.1

25. Aminopeptidase
   Gly pro L + H2O => Glycine + H+ + L-Proline  (cytosol)
   Genes: WP_004082509.1

26. Aminopeptidase
   H2O + Proline-histidine-glutamine tripeptide => L-Glutamate + L-Histidine + L-Proline  (cytosol)
   Genes: WP_004082509.1

27. Aminopeptidase
   H2O + Lysine-glutamine-glycine tripeptide => L-Glutamate + Glycine + L-Lysine  (cytosol)
   Genes: WP_004082509.1

28. Aminopeptidase
   Glycine-glycine-glutamine tripeptide + H2O => L-Glutamine + 2 Glycine  (cytosol)
   Genes: WP_004082509.1

29. Aminopeptidase
   H2O + Serine-glutamine-glycine tripeptide => L-Glutamate + Glycine + L-Serine  (cytosol)
   Genes: WP_004082509.1

30. Aminopeptidase
   Ala-His + H2O => L-Alanine + L-Histidine  (cytosol)
   Genes: WP_004082509.1

31. 3-isopropylmalate dehydrogenase
   3-Carboxy-2-hydroxy-4-methylpentanoate + Nicotinamide adenine dinucleotide => (2S)-2-isopropyl-3-oxosuccinate + H+ + Nicotinamide adenine dinucleotide - reduced  (cytosol)
   Genes: WP_004081326.1

32. (R)-2,3-Dihydroxy-3-methylbutanoate:NADP+ oxidoreductase
   (R)-2,3-Dihydroxy-3-methylbutanoate + Nicotinamide adenine dinucleotide phosphate <=> 2-Oxo-3-hydroxyisovalerate + H+ + Nicotinamide adenine dinucleotide phosphate - reduced  (cytosol)
   Genes: WP_004081338.1

33. 5-methyltetrahydropteroyltriglutamate methyltransferase
   S-Adenosyl-L-methionine + Tetrahydropteroyltri L glutamate C24H34N8O12 => S-Adenosyl-L-homocysteine + H+ + 5 Methyltetrahydropteroyltri L glutamate C25H36N8O12  (cytosol)
   Genes: WP_004079949.1

34. 2 methylbutanoyl p acyl kinase
   2 methylbutanoyl p + ADP => 2 methyl butanoic acid + ATP  (cytosol)
   Genes: WP_004082978.1

35. 2-Acetolactate methylmutase
   (S)-2-Acetolactate => 2-Oxo-3-hydroxyisovalerate  (cytosol)
   Genes: WP_004081338.1

36. Aminopeptidase
   Ala-Gln + H2O => L-Alanine + L-Glutamine  (cytosol)
   Genes: WP_004082509.1

37. Aminopeptidase
   Ala-Leu + H2O => L-Alanine + L-Leucine  (cytosol)
   Genes: WP_004082509.1

38. Phosphoserine:homoserine phosphotransferase
   L-Homoserine + O-Phospho-L-serine => O-Phospho-L-homoserine + L-Serine  (cytosol)
   Genes: Unknow

Genes: WP_004082329.1, WP_004081326.1, WP_004083007.1, WP_004082978.1, WP_004080007.1, WP_227738442.1, WP_004082509.1, WP_004081338.1, WP_004079949.1, WP_004081335.1, WP_004081493.1, WP_004081494.1, Unknow

Subsystem: Amino Acid Metabolism